Fatty acid metabolism - Fervidicoccus fontis
KEGG pathway ffo01212
Organism: Fervidicoccus fontis (Prokaryotes > Archaea > Thermoproteota > Fervidicoccus)
Projected from a reference pathway through KEGG orthologs, so not all of it need apply to this organism.
Class: Pathway map

Reactions
Acetoacetyl-[acp] => (3R)-3-Hydroxybutanoyl-[acyl-carrier protein]. (3R)-3-Hydroxybutanoyl-[acyl-carrier protein] + NADP+ <=> Acetoacetyl-[acp] + NADPH + H+ (R04533, EC 1.1.1.100). Catalysed by 3-oxoacyl-[acyl-carrier protein] reductase: FFONT_0405, FFONT_0832, FFONT_1065.
3-Oxohexanoyl-[acp] => (3R)-3-Hydroxyhexanoyl-[acyl-carrier protein]. (3R)-3-Hydroxyhexanoyl-[acyl-carrier protein] + NADP+ <=> 3-Oxohexanoyl-[acp] + NADPH + H+ (R04953, EC 1.1.1.100). Catalysed by 3-oxoacyl-[acyl-carrier protein] reductase: FFONT_0405, FFONT_0832, FFONT_1065.
3-Oxooctanoyl-[acp] => (3R)-3-Hydroxyoctanoyl-[acyl-carrier protein]. (3R)-3-Hydroxyoctanoyl-[acyl-carrier protein] + NADP+ <=> 3-Oxooctanoyl-[acp] + NADPH + H+ (R04536, EC 1.1.1.100). Catalysed by 3-oxoacyl-[acyl-carrier protein] reductase: FFONT_0405, FFONT_0832, FFONT_1065.
3-Oxodecanoyl-[acp] => (3R)-3-Hydroxydecanoyl-[acyl-carrier protein]. (3R)-3-Hydroxydecanoyl-[acyl-carrier protein] + NADP+ <=> 3-Oxodecanoyl-[acp] + NADPH (R04534, EC 1.1.1.100). Catalysed by 3-oxoacyl-[acyl-carrier protein] reductase: FFONT_0405, FFONT_0832, FFONT_1065.
3-Oxododecanoyl-[acp] => (3R)-3-Hydroxydodecanoyl-[acyl-carrier protein]. (3R)-3-Hydroxydodecanoyl-[acyl-carrier protein] + NADP+ <=> 3-Oxododecanoyl-[acp] + NADPH + H+ (R04964, EC 1.1.1.100). Catalysed by 3-oxoacyl-[acyl-carrier protein] reductase: FFONT_0405, FFONT_0832, FFONT_1065.
3-Oxotetradecanoyl-[acp] => (3R)-3-Hydroxytetradecanoyl-[acyl-carrier protein]. (3R)-3-Hydroxytetradecanoyl-[acyl-carrier protein] + NADP+ <=> 3-Oxotetradecanoyl-[acp] + NADPH + H+ (R04566, EC 1.1.1.100). Catalysed by 3-oxoacyl-[acyl-carrier protein] reductase: FFONT_0405, FFONT_0832, FFONT_1065.
3-Oxohexadecanoyl-[acp] => (3R)-3-Hydroxypalmitoyl-[acyl-carrier protein]. (3R)-3-Hydroxypalmitoyl-[acyl-carrier protein] + NADP+ <=> 3-Oxohexadecanoyl-[acp] + NADPH + H+ (R04543, EC 1.1.1.100). Catalysed by 3-oxoacyl-[acyl-carrier protein] reductase: FFONT_0405, FFONT_0832, FFONT_1065.
3-Oxohexanoyl-CoA <=> Butanoyl-CoA + Acetyl-CoA. Acetyl-CoA + Butanoyl-CoA <=> CoA + 3-Oxohexanoyl-CoA (R01177, EC 2.3.1.9). Catalysed by acetyl-CoA C-acetyltransferase: FFONT_0320, FFONT_0606.
Acetoacetyl-CoA <=> Acetyl-CoA. 2 Acetyl-CoA <=> CoA + Acetoacetyl-CoA (R00238, EC 2.3.1.9). Catalysed by acetyl-CoA C-acetyltransferase: FFONT_0320, FFONT_0606.
3-Oxostearoyl-[acp] => (3R)-3-Hydroxyoctadecanoyl-[acyl-carrier protein]. 3-Oxostearoyl-[acp] + NADPH + H+ <=> (3R)-3-Hydroxyoctadecanoyl-[acyl-carrier protein] + NADP+ (R07763, EC 1.1.1.100). Catalysed by 3-oxoacyl-[acyl-carrier protein] reductase: FFONT_0405, FFONT_0832, FFONT_1065.
